Inositol phosphate metabolism in an organism or community that the file does not name
Subsystem of 978_or_mb1_mdr_rdr_dp_mb2_lib_bz_fix (JorgeAEP/JorgeEspejel_MasterThesis), a genome-scale metabolic model of an organism or community that the file does not name. It holds 3 reactions and 4 genes.
The model file names no subsystems; reactions are grouped by the subsystem or pathway that their identifiers have in BiGG, VMH, KEGG or MetaCyc, so a group may be only a fragment of its pathway.

- D-Glucose 6-phosphate → 1D-myo-Inositol 1-phosphate in the cytosol. Myo Inositol 1 phosphate synthase (EC 5.5.1.4), encoded by JMOCGI_02609. MetaNetX MNXR101571.
- D-Glucose 6-phosphate ⇌ 1D-myo-Inositol 3-phosphate in the cytosol. 1D-myo-inositol-3-phosphate lyase (isomerizing) (EC 5.5.1.4), encoded by JMOCGI_02609. Rhea 10716, 10717; KEGG R07324; MetaNetX MNXR101575.
- H2O + 1D-myo-Inositol 3-phosphate → Myo-Inositol + Phosphate in the cytosol. 1D-myo-Inositol 3-phosphate phosphohydrolase (EC 3.1.3.25), encoded by JMOCGI_01063 or JMOCGI_03837 or JMOCGI_04758. Rhea 30739, 30740; KEGG R01187; MetaNetX MNXR101574.